allOutput (diCenzo-GC/S_meliloti_pSymA_swapping): Porphyrin and chlorophyll metabolism
Organism: an organism or community that the file does not name
43 reactions and 32 genes.
The model file names no subsystems; reactions are grouped by the subsystem or pathway that their identifiers have in BiGG, VMH, KEGG or MetaCyc, so a group may be only a fragment of its pathway.

- 2 S-Adenosyl-L-methionine + Precorrin 6B ⇌ 2 H+ + CO2 + 2 S-Adenosyl-homocysteine + Precorrin 8 in the cytosol. S-Adenosyl-L-methionine:1-precorrin-6Y C5,15-methyltransferase (EC 2.1.1.132), encoded by Annotation_Ak83.CDS.6787 or Annotation_Ak83.CDS.6787.
- S-Adenosyl-L-methionine + Precorrin 3B ⇌ 2 H+ + S-Adenosyl-homocysteine + Precorrin 4 in the cytosol. S-Adenosyl-L-methionine:precorrin-3B C17-methyltransferase (EC 2.1.1.131), encoded by Annotation_Ak83.CDS.12729 or Annotation_Ak83.CDS.13783.
- S-Adenosyl-L-methionine + Cobalt-precorrin 3 ⇌ H+ + S-Adenosyl-homocysteine + Cobalt-precorrin 4 in the cytosol. precorrin-3B C17-methyltransferase (EC 2.1.1.131), encoded by Annotation_Ak83.CDS.12729 or Annotation_Ak83.CDS.13783.
- S-Adenosyl-L-methionine + Cobalt-precorrin 6B ⇌ H+ + S-Adenosyl-homocysteine + Cobalt-precorrin 7 in the cytosol. rxn07588 (EC 2.1.1.-, 2.1.1.132), encoded by Annotation_Ak83.CDS.6787.
- S-Adenosyl-L-methionine + Cobalt-precorrin 7 ⇌ CO2 + S-Adenosyl-homocysteine + Cobalt-precorrin 8 in the cytosol. rxn07589 (EC 2.1.1.196), encoded by Annotation_Ak83.CDS.6787.
- 2 S-Adenosyl-L-methionine + UroporphyrinogenIII ⇌ 2 H+ + 2 S-Adenosyl-homocysteine + Precorrin 2 in the cytosol. S-Adenosyl-L-methionine:uroporphyrin-III C-methyltransferase (EC 2.1.1.107), encoded by Annotation_Ak83.CDS.12088 or Annotation_Ak83.CDS.2771 or Annotation_Ak83.CDS.12728.
- H+ + S-Adenosyl-L-methionine + Precorrin 2 ⇌ S-Adenosyl-homocysteine + Precorrin 3A in the cytosol. S-Adenosyl-L-methionine:precorrin-4 C20-methyltransferase (EC 2.1.1.130), encoded by Annotation_Ak83.CDS.13784.
- S-Adenosyl-L-methionine + Precorrin 4 ⇌ H+ + S-Adenosyl-homocysteine + Precorrin 5 in the cytosol. S-adenosyl-L-methionine:precorrin-4 C11 methyltransferase (EC 2.1.1.133), encoded by Annotation_Ak83.CDS.13780.
- H2O + S-Adenosyl-L-methionine + Precorrin 5 ⇌ 2 H+ + Acetate + S-Adenosyl-homocysteine + Precorrin 6A in the cytosol. Precorrin 5 <=> Precorrin 6X (EC 2.1.1.152), encoded by Annotation_Ak83.CDS.13787.
- S-Adenosyl-L-methionine + Cobalt-precorrin 4 ⇌ S-Adenosyl-homocysteine + Cobalt-precorrin 5 in the cytosol. cobalt-precorrin-4 methyltransferase (EC 2.1.1.133), encoded by Annotation_Ak83.CDS.13780.
- H2O + Cobalt-precorrin 5 ⇌ H+ + Acetaldehyde + Cobalt-precorrin 5B in the cytosol. rxn07586 (EC 3.7.1.12), encoded by Annotation_Ak83.CDS.12729.
- NADP + Precorrin 6B ⇌ NADPH + H+ + Precorrin 6A in the cytosol. precorrin-6Y:NADP+ oxidoreductase (EC 1.3.1.54), encoded by Annotation_Ak83.CDS.13782.
- NAD + Precorrin 2 ⇌ NADH + H+ + Sirohydrochlorin in the cytosol. S-Adenosyl-L-methionine:uroporphyrin-III C-methyltransferase (EC 1.3.1.76), encoded by (Annotation_Ak83.CDS.12088 or Annotation_Ak83.CDS.2771 or Annotation_Ak83.CDS.12728) or (Annotation_Ak83.CDS.12088 or Annotation_Ak83.CDS.2771).
- 2 H+ + Siroheme ⇌ Fe2+ + Sirohydrochlorin in the cytosol. S-Adenosyl-L-methionine:uroporphyrin-III C-methyltransferase (EC 4.99.1.4), encoded by Annotation_Ak83.CDS.12088 or Annotation_Ak83.CDS.2771.
- Fe2+ + Protoporphyrin ⇌ 2 H+ + Heme in the cytosol. Protoporphyrin ferro-lyase (EC 4.99.1.1), encoded by Annotation_Ak83.CDS.13666.
- H2O + Farnesyldiphosphate + Heme ⇌ PPi + hemeO in the cytosol. Heme O synthase (EC 2.5.1.-), encoded by Annotation_Ak83.CDS.4224.
- Cobalt-precorrin 8 ⇌ Cobyrinate in the cytosol. precorrin-8X methylmutase (EC 5.4.1.2, 5.4.99.60), encoded by Annotation_Ak83.CDS.13785.
- 2 H2O + 2 ATP + 2 L-Glutamine + Cobyrinate ⇌ 2 H+ + 2 Phosphate + 2 ADP + 2 L-Glutamate + Cob(II)yrinate diamide in the cytosol. rxn06979 (EC 6.3.5.11), encoded by Annotation_Ak83.CDS.12727.
- 4 H2O + 4 ATP + 4 L-Glutamine + Adenosyl cobyrinate diamide ⇌ 4 H+ + 4 Phosphate + 4 ADP + 4 L-Glutamate + Adenosylcobyric acid in the cytosol. adenosylcobyric acid synthase (glutamine-hydrolysing) (EC 6.3.5.10), encoded by Annotation_Ak83.CDS.12746.
- ATP + Adenosylcobyric acid + (R)-1-Aminopropan-2-yl phosphate ⇌ 2 H+ + Phosphate + ADP + Adenosyl cobinamide phosphate in the cytosol. adenosylcobyric acid:(R)-1-aminopropan-2-yl phosphate ligase (EC 6.3.1.10), encoded by Annotation_Ak83.CDS.12725.
- ATP + Adenosyl cobinamide ⇌ H+ + ADP + Adenosyl cobinamide phosphate in the cytosol. Adenosyl cobinamide kinase (EC 2.7.1.156), encoded by Annotation_Ak83.CDS.12742.
- H+ + Adenosyl cobinamide phosphate + GTP ⇌ PPi + Adenosylcobinamide-GDP in the cytosol. Adenosyl cobinamide phosphate guanyltransferase (EC 2.7.7.62), encoded by Annotation_Ak83.CDS.12742.
- alpha-Ribazole + Adenosylcobinamide-GDP ⇌ Calomide + GMP in the cytosol. Adenosylcobalamin 5'-phosphate synthase (EC 2.7.8.26), encoded by Annotation_Ak83.CDS.12606.
- ATP + Cbl ⇌ Calomide + Triphosphate in the cytosol. cob(I)alamin adenosyltransferase (EC 2.5.1.17), encoded by Annotation_Ak83.CDS.12739 or Annotation_Ak83.CDS.13504.
- ATP + Cob(I)yrinate diamide ⇌ Triphosphate + Adenosyl cobyrinate diamide in the cytosol. ATP:cob(I)yrinic acid-a,c-diamide Cobeta-adenosyltransferase (EC 2.5.1.17), encoded by Annotation_Ak83.CDS.12739 or Annotation_Ak83.CDS.13504.
- ATP + Cobinamide ⇌ Triphosphate + Adenosyl cobinamide in the cytosol. ATP:cobinamide Cobeta-adenosyltransferase (EC 2.5.1.17), encoded by Annotation_Ak83.CDS.12739 or Annotation_Ak83.CDS.13504.
- ATP + Adenosylcobyric acid + 1-Aminopropan-2-ol ⇌ H+ + Phosphate + ADP + Adenosyl cobinamide in the cytosol. adenosylcobyric acid:(R)-1-aminopropan-2-ol ligase (ADP-forming) (EC 6.3.1.10), encoded by Annotation_Ak83.CDS.12725.
- Adenosyl cobinamide + GTP ⇌ H+ + Adenosyl cobinamide phosphate + GDP in the cytosol. rxn04413 (EC 2.7.1.156), encoded by Annotation_Ak83.CDS.12742.
- Co2+ + H2O + ATP + Hydrogenobyrinate diamide ⇌ 2 H+ + Phosphate + ADP + Cob(II)yrinate diamide in the cytosol. cobaltochelatase (EC 6.6.1.2), encoded by Annotation_Ak83.CDS.13535 or Annotation_Ak83.CDS.13536.
- 2 Cob(II)yrinate diamide + FMNH2 ⇌ 2 H+ + FMN + 2 Cob(I)yrinate diamide in the cytosol. cob(II)yrinic acid-a,c-diamide:FMN oxidoreductase (EC 1.16.8.1), encoded by Annotation_Ak83.CDS.12564.
- H+ + Precorrin 8 ⇌ Hydrogenobyrinate in the cytosol. Precorrin 8X 11,12-methylmutase (EC 5.4.1.2, 5.4.99.61), encoded by Annotation_Ak83.CDS.13785.
- NADPH + H+ + Cobalt-precorrin 6 ⇌ NADP + Cobalt-precorrin 6B in the cytosol. precorrin-6A reductase (EC 1.3.1.54), encoded by Annotation_Ak83.CDS.13782.
- tRNA-Glu + H+ + ATP + L-Glutamine → PPi + AMP + L-Glutamyl-tRNA-Glu in the cytosol. L-Glutamyl-tRNA(Glu) synthetase (EC 6.1.1.17, 6.1.1.24), encoded by Annotation_Ak83.CDS.13765.
- 2 5-Aminolevulinate → 2 H2O + H+ + Porphobilinogen in the cytosol. 5-Aminolevulinate hydro-lyase(adding 5-aminolevulinate and (EC 4.2.1.24), encoded by Annotation_Ak83.CDS.4633.
- H2O + 4 Porphobilinogen → 4 NH3 + Hydroxymethylbilane in the cytosol. Porphobilinogen ammonia-lyase (polymerizing) (EC 2.5.1.61, 4.3.1.8), encoded by Annotation_Ak83.CDS.13940.
- Hydroxymethylbilane ⇌ H2O + UroporphyrinogenIII in the cytosol. Hydroxymethylbilane hydro-lyase(cyclizing) (EC 4.2.1.75), encoded by Annotation_Ak83.CDS.13941.
- 4 H+ + UroporphyrinogenIII ⇌ 4 CO2 + CoproporphyrinogenIII in the cytosol. Uroporphyrinogen-III carboxy-lyase (EC 4.1.1.37), encoded by Annotation_Ak83.CDS.14142.
- 2 H+ + O2 + CoproporphyrinogenIII ⇌ 2 H2O + 2 CO2 + ProtoporphyrinogenIX in the cytosol. Coproporphyrinogen:oxygen oxidoreductase(decarboxylating) (EC 1.3.3.3), encoded by Annotation_Ak83.CDS.5435.
- 3 O2 + 2 ProtoporphyrinogenIX → 6 H2O + 2 Protoporphyrin in the cytosol. Protoporphyrinogen-IX:oxygen oxidoreductase (EC 1.3.3.4), encoded by unknown gene.
- Dimethylbenzimidazole + Nicotinate ribonucleotide ⇌ H+ + alpha-Ribazole 5'-phosphate + Niacin in the cytosol. Nicotinate-nucleotide:dimethylbenzimidazole (EC 2.4.2.21), encoded by Annotation_Ak83.CDS.12605.
- H2O + alpha-Ribazole 5'-phosphate → H+ + Phosphate + alpha-Ribazole in the cytosol. alpha-ribazole 5-phosphate phosphatase (EC 3.1.3.73), encoded by unknown gene.
- 4 H+ + UroporphyrinogenI ⇌ 4 CO2 + CoproporphyrinogenI in the cytosol. Uroporphyrinogen I carboxy-lyase (EC 4.1.1.37), encoded by Annotation_Ak83.CDS.14142.
- H+ + L-Threonine phosphate → CO2 + (R)-1-Aminopropan-2-yl phosphate in the cytosol. L-threonine-O-3-phosphate carboxy-lyase (EC 4.1.1.81), encoded by Annotation_Ak83.CDS.12726 or (Annotation_Ak83.CDS.10767).